One subsystem of AGORA2 Staphylococcus aureus subsp aureus IS 99, a genome-scale metabolic model of Staphylococcus aureus subsp aureus IS 99, version 2.01: 12 reactions and 9 genes.

1. 4-amino-5-hydroxymethyl-2-methylpyrimidine synthetase
   5-amino-1-(5-phospho-D-ribosyl)imidazole + H2O -> 4-Amino-5-hydroxymethyl-2-methylpyrimidine + glycolaldehyde + 0.5 O2 + phosphate  (cytosol)

2. hydroxymethylpyrimidine kinase (ATP), EC 2.7.1.49
   4-Amino-5-hydroxymethyl-2-methylpyrimidine + ATP -> 4-Amino-2-methyl-5-phosphomethylpyrimidine + ADP + H+  (cytosol)
   Genes: IS99_RS04005

3. phosphomethylpyrimidine kinase, EC 2.7.4.7
   4-Amino-2-methyl-5-phosphomethylpyrimidine + ATP -> 2-Methyl-4-amino-5-hydroxymethylpyrimidine diphosphate + ADP  (cytosol)
   Genes: 904780.3.5_18.peg

4. thiamine-phosphate diphosphorylase, EC 2.5.1.3
   2-Methyl-4-amino-5-hydroxymethylpyrimidine diphosphate + 4-Methyl-5-(2-phosphoethyl)-thiazole + H+ -> Diphosphate + Thiamin monophosphate  (cytosol)
   Genes: IS99_RS03995

5. Thiamin Phosphatase, EC 3.1.3.1, 3.1.3.100, 3.1.3.2
   H2O + Thiamin monophosphate -> phosphate + Thiamin  (cytosol)

6. Thiamin Pyrophosphokinase (Ec 2.7.6.2)
   ATP + Thiamin -> AMP + H+ + Thiamine diphosphate  (cytosol)
   Genes: IS99_RS18180

7. thiaminase, EC 3.5.99.2
   H2O + Thiamin -> 4-Amino-5-hydroxymethyl-2-methylpyrimidine + 4-Methyl-5-(2-hydroxyethyl)-thiazole + H+  (cytosol)
   Genes: IS99_RS04010

8. hydroxyethylthiazole kinase, EC 2.7.1.50
   4-Methyl-5-(2-hydroxyethyl)-thiazole + ATP -> 4-Methyl-5-(2-phosphoethyl)-thiazole + ADP + H+  (cytosol)
   Genes: IS99_RS04000

9. Thiamine-phosphate diphosphorylase
   2-Methyl-4-amino-5-hydroxymethylpyrimidine diphosphate + 4-Methyl-5-[2-(phosphonooxy)ethyl]-1,3-thiazole-2-carboxylate + 2 H+ <-> CO2 + Diphosphate + Thiamin monophosphate  (cytosol)
   Genes: 904780.3.3_5.peg

10. 4-amino-2-methyl-5-phosphomethylpyrimidine synthetase
   5-amino-1-(5-phospho-D-ribosyl)imidazole + H2O + NAD+ -> 4-Amino-2-methyl-5-phosphomethylpyrimidine + 2 Formate + 3 H+ + NADH  (cytosol)

11. tRNA uracil 4-sulfurtransferase
   Adenylyl-[ThiS protein] + S-sulfanylcysteine-[IscS protein] + NADPH <-> AMP + HS-[IscS protein] + NADP+ + Thiocarboxy-[ThiS protein]  (cytosol)
   Genes: 904780.3.2514_21.peg

12. thiazole phosphate synthesis
   ATP + L-cysteine + 1-deoxy-D-xylulose 5-phosphate + L-tyrosine -> 4-Hydroxy-benzyl alcohol + 4-Methyl-5-(2-phosphoethyl)-thiazole + L-alanine + AMP + CO2 + H2O + H+ + Diphosphate  (cytosol)
   Genes: unknown genes and IS99_RS08900 and unknown gene

Subsystem: Thiamine metabolism